Lipopolysaccharide Biosynthesis / Recycling in an organism or community that the file does not name
Subsystem of bin_35_metaspades (gzampieri/coco_paper), a genome-scale metabolic model of an organism or community that the file does not name. It holds 70 reactions and 28 genes.
The model file names no subsystems; reactions are grouped by the subsystem or pathway that their identifiers have in BiGG, VMH, KEGG or MetaCyc, so a group may be only a fragment of its pathway.

1. Enterobacterial common antigen transferase (flippase, cytoplasm to periplasm)
   Undecaprenyl-diphospho N-acetylglucosamine-N-acetylmannosaminuronate-N-acetamido-4,6-dideoxy-D-galactose [cytosol] -> Undecaprenyl-diphospho N-acetylglucosamine-N-acetylmannosaminuronate-N-acetamido-4,6-dideoxy-D-galactose [periplasm]

2. Enterobacterial common antigen polymerase (periplasm)
   2 Undecaprenyl-diphospho N-acetylglucosamine-N-acetylmannosaminuronate-N-acetamido-4,6-dideoxy-D-galactose -> (enterobacterial common antigen)x2 undecaprenyl-diphosphate + H+ + Undecaprenyl diphosphate  (periplasm)

3. Enterobacterial common antigen polymerase (periplasm)
   (enterobacterial common antigen)x2 undecaprenyl-diphosphate + Undecaprenyl-diphospho N-acetylglucosamine-N-acetylmannosaminuronate-N-acetamido-4,6-dideoxy-D-galactose -> (enterobacterial common antigen)x3 undecaprenyl-diphosphate + H+ + Undecaprenyl diphosphate  (periplasm)

4. Enterobacterial common antigen polymerase (periplasm)
   (enterobacterial common antigen)x3 undecaprenyl-diphosphate + Undecaprenyl-diphospho N-acetylglucosamine-N-acetylmannosaminuronate-N-acetamido-4,6-dideoxy-D-galactose -> (enterobacterial common antigen)x4 undecaprenyl-diphosphate + H+ + Undecaprenyl diphosphate  (periplasm)

5. Enterobacterial common antigen (x4) O-antigen ligase (periplasm)
   Core oligosaccharide lipid A + (enterobacterial common antigen)x4 undecaprenyl-diphosphate -> (enterobacterial common antigen)x4 core oligosaccharide lipid A + H+ + Undecaprenyl diphosphate  (periplasm)

6. Enterobacterial common antigen (x4) core oligosaccharide lipid A transport via ABC system (periplasm to extracellular)
   ATP [cytosol] + H2O [cytosol] + (enterobacterial common antigen)x4 core oligosaccharide lipid A [periplasm] -> ADP [cytosol] + H+ [cytosol] + Phosphate [cytosol] + (enterobacterial common antigen)x4 core oligosaccharide lipid A [extracellular space]
   Genes: bin_35_metaspades__1_297

7. KDO(2)-lipid IV A transport via ABC system (periplasm to extracellular)
   ATP [cytosol] + H2O [cytosol] + KDO(2)-lipid IV(A) [periplasm] -> ADP [cytosol] + H+ [cytosol] + Phosphate [cytosol] + KDO(2)-lipid IV(A) [extracellular space]
   Genes: bin_35_metaspades__1_297 or (bin_35_metaspades__1_197 and bin_35_metaspades__1_297)

8. 3-deoxy -D-manno-octulosonic -acid 8-phosphate synthase, EC 2.5.1.55
   D-Arabinose 5-phosphate + H2O + Phosphoenolpyruvate -> 3-Deoxy-D-manno-octulosonate 8-phosphate + Phosphate  (cytosol)
   Genes: bin_35_metaspades__1_205

9. 3-deoxy-manno-octulosonate-8-phosphatase, EC 3.1.3.45
   H2O + 3-Deoxy-D-manno-octulosonate 8-phosphate -> 3-Deoxy-D-manno-2-octulosonate + Phosphate  (cytosol)
   Genes: bin_35_metaspades__1_196

10. 3-deoxy-manno-octulosonate cytidylyltransferase, EC 2.7.7.38
   CTP + 3-Deoxy-D-manno-2-octulosonate -> CMP-3-deoxy-D-manno-octulosonate + Diphosphate  (cytosol)
   Genes: bin_35_metaspades__1_204

11. 3-deoxy-D-manno-octulosonic acid transferase, EC 2.4.99.12
   CMP-3-deoxy-D-manno-octulosonate + 2,3,2'3'-Tetrakis(beta-hydroxymyristoyl)-D-glucosaminyl-1,6-beta-D-glucosamine 1,4'-bisphosphate -> CMP + H+ + KDO-lipid IV(A)  (cytosol)
   Genes: bin_35_metaspades__1_207

12. 3-deoxy-D-manno-octulosonic acid transferase, EC 2.4.99.13
   CMP-3-deoxy-D-manno-octulosonate + KDO-lipid IV(A) -> CMP + H+ + KDO(2)-lipid IV(A)  (cytosol)
   Genes: bin_35_metaspades__1_207

13. Endotoxin Synthesis (lauroyl transferase), EC 2.3.1.241
   Dodecanoyl-ACP (n-C12:0ACP) + KDO(2)-lipid IV(A) -> Acyl carrier protein + KDO(2)-lipid IV(A) with laurate  (cytosol)
   Genes: bin_35_metaspades__1_52 or bin_35_metaspades__2_474

14. UDP-N-acetylglucosamine acyltransferase, EC 2.3.1.129
   (R)-3-Hydroxytetradecanoyl-[acyl-carrier protein] + UDP-N-acetyl-D-glucosamine <-> Acyl carrier protein + UDP-3-O-(3-hydroxytetradecanoyl)-N-acetylglucosamine  (cytosol)
   Genes: bin_35_metaspades__1_195 or bin_35_metaspades__1_496

15. UDP-2-N-acetylglucose-2,3-diamine acyltransferase
   (R)-3-Hydroxytetradecanoyl-[acyl-carrier protein] + UDP-2-N-acetylglucose-2,3-diamine <-> Acyl carrier protein + H+ + UDP-3-N-(3-hydroxytetradecanoyl)-2-N-acetylglucosediamine  (cytosol)

16. UDP-3-N-2-N-acetylglucosediamine deacetylase
   H2O + UDP-3-N-(3-hydroxytetradecanoyl)-2-N-acetylglucosediamine -> Acetate + UDP-3-N-(3-hydroxytetradecanoyl)-glucose-2,3-diamine  (cytosol)

17. UDP-3-N-(3-hydroxymyristoyl)glucosediamine 2-N-acyltransferase
   (R)-3-Hydroxytetradecanoyl-[acyl-carrier protein] + UDP-3-N-(3-hydroxytetradecanoyl)-glucose-2,3-diamine -> Acyl carrier protein + H+ + UDP-2,3-bis(3-hydroxytetradecanoyl)glucosediamine  (cytosol)
   Genes: bin_35_metaspades__1_192

18. Lipid A disaccaride synthase (glucosediaminyl)
   2,3-Bis(3-hydroxytetradecanoyl)-beta-D-glucosediamine 1-phosphate + UDP-2,3-bis(3-hydroxytetradecanoyl)glucosediamine -> H+ + UDP + Lipid A Disaccharide (glucosediaminyl)  (cytosol)
   Genes: bin_35_metaspades__1_199

19. Tetraacyldisaccharide 4'kinase (glucosediaminyl)
   ATP + Lipid A Disaccharide (glucosediaminyl) -> ADP + H+ + 2,3,2'3'-Tetrakis(beta-hydroxymyristoyl)-D-glucosaminyl-1,6-beta-D-glucosediaminyl 1,4'-bisphosphate  (cytosol)
   Genes: bin_35_metaspades__1_203

20. 3-deoxy-D-manno-octulosonic acid transferase (glucosediaminyl)
   CMP-3-deoxy-D-manno-octulosonate + 2,3,2'3'-Tetrakis(beta-hydroxymyristoyl)-D-glucosaminyl-1,6-beta-D-glucosediaminyl 1,4'-bisphosphate -> CMP + H+ + KDO-lipid IV(A) (glucosediaminyl)  (cytosol)
   Genes: bin_35_metaspades__1_207

21. 3-deoxy-D-manno-octulosonic acid transferase (glucosediaminyl)
   CMP-3-deoxy-D-manno-octulosonate + KDO-lipid IV(A) (glucosediaminyl) -> CMP + H+ + KDO(2)-lipid IV(A) (glucosediaminyl)  (cytosol)
   Genes: bin_35_metaspades__1_207

22. Endotoxin Synthesis (lauroyl transferase) (glucosediaminyl)
   Dodecanoyl-ACP (n-C12:0ACP) + KDO(2)-lipid IV(A) (glucosediaminyl) -> Acyl carrier protein + KDO(2)-lipid IV(A) with laurate (glucosediaminyl)  (cytosol)
   Genes: bin_35_metaspades__1_52

23. Endotoxin Synthesis (myristoyl transferase) (glucosediaminyl)
   Myristoyl-ACP (n-C14:0ACP) + KDO(2)-lipid IV(A) with laurate (glucosediaminyl) -> Acyl carrier protein + KDO(2)-lipid (A) (glucosediaminyl)  (cytosol)

24. Heptosyltransferase I (LPS core synthesis) (glucosediaminyl)
   ADP-L-glycero-D-manno-heptose + KDO(2)-lipid (A) (glucosediaminyl) -> ADP + H+ + Heptosyl-kdo2-lipidA (glucosediaminyl)  (cytosol)

25. Heptosyltransferase II (LPS core synthesis) (glucosediaminyl)
   ADP-L-glycero-D-manno-heptose + Heptosyl-kdo2-lipidA (glucosediaminyl) -> ADP + H+ + Heptosyl-heptosyl-kdo2-lipidA (glucosediaminyl)  (cytosol)
   Genes: bin_35_metaspades__4_80

26. Glucosyltransferase (LPS core synthesis) (glucosediamine) (glucosyl-(1->4Hep1)-heptosyl-(1->3)-heptosyl-(1->5)-kdo2-lipidA)
   UDPglucose + Heptosyl-heptosyl-kdo2-lipidA (glucosediaminyl) -> H+ + UDP + Glucosyl-heptosyl-heptosyl-kdo2-lipidA (glucosediamine)  (cytosol)

27. Heptosyltransferase (LPS core synthesis) (glucosediamine) (heptosyl-(1->3Hep2)-glucosyl-(1->4Hep1)-heptosyl-(1->3)-heptosyl-(1->5)-kdo2-lipidA)
   ADP-L-glycero-D-manno-heptose + Glucosyl-heptosyl-heptosyl-kdo2-lipidA (glucosediamine) -> ADP + H+ + Heptosyl-glucosyl-heptosyl-heptosyl-kdo2-lipidA (glucosediamine)  (cytosol)

28. Geobacter metallireucens modelified lipid A transport via ABC system (periplasm)
   ATP [cytosol] + H2O [cytosol] + Heptosyl-glucosyl-heptosyl-heptosyl-kdo2-lipidA (glucosediamine) [cytosol] -> ADP [cytosol] + H+ [cytosol] + Phosphate [cytosol] + Heptosyl-glucosyl-heptosyl-heptosyl-kdo2-lipidA (glucosediamine) [periplasm]
   Genes: bin_35_metaspades__1_201

29. 4-amino-4-deoxy-L-arabinotransferase (LPS lipid A modification, periplasmic face of membrane))
   Undecaprenyl phosphate-4-amino-4-deoxy-L-arabinose + Heptosyl-glucosyl-heptosyl-heptosyl-kdo2-lipidA (glucosediamine) -> Undecaprenyl phosphate + 4-Amino-4-deoxy-L-arabinose modified core oligosaccharide lipid A (G. metallireducens, variant 2)  (periplasm)

30. G. metallireducens core lipid A transport via ABC system (periplasm to extracellular)
   ATP [cytosol] + H2O [cytosol] + 4-Amino-4-deoxy-L-arabinose modified core oligosaccharide lipid A (G. metallireducens, variant 2) [periplasm] -> ADP [cytosol] + H+ [cytosol] + Phosphate [cytosol] + 4-Amino-4-deoxy-L-arabinose modified core oligosaccharide lipid A (G. metallireducens, variant 2) [extracellular space]
   Genes: bin_35_metaspades__1_197 and bin_35_metaspades__1_297

31. Undecaprenyl phosphate transport (cytoplasm to periplasm)
   Undecaprenyl phosphate [periplasm] -> Undecaprenyl phosphate [cytosol]

32. Undecaprenyl phosphate-L-Ara4FN transferase
   Undecaprenyl phosphate + Uridine 5''-diphospho-{beta}-4-deoxy-4-formamido-L-arabinose -> Undecaprenyl phosphate-4-amino-4-formyl-L-arabinose + UDP  (cytosol)
   Genes: bin_35_metaspades__2_320

33. Undecaprenyl phosphate-L-Ara4FN formylase
   H2O + Undecaprenyl phosphate-4-amino-4-formyl-L-arabinose -> Formate + Undecaprenyl phosphate-4-amino-4-deoxy-L-arabinose  (cytosol)

34. Transport (cytoplasm to periplasm)
   Undecaprenyl phosphate-4-amino-4-deoxy-L-arabinose [cytosol] -> Undecaprenyl phosphate-4-amino-4-deoxy-L-arabinose [periplasm]

35. UDP-N-2,N-3-di-(3-hydroxyacyl)glucosediamine pyrophosphatase
   H2O + UDP-2,3-bis(3-hydroxytetradecanoyl)glucosediamine -> 2 H+ + UMP + 2,3-Bis(3-hydroxytetradecanoyl)-beta-D-glucosediamine 1-phosphate  (cytosol)

36. UDP-3-O-acetylglucosamine deacetylase, EC 3.5.1.108
   H2O + UDP-3-O-(3-hydroxytetradecanoyl)-N-acetylglucosamine -> Acetate + UDP-3-O-(3-hydroxytetradecanoyl)-D-glucosamine  (cytosol)
   Genes: bin_35_metaspades__1_193

37. UDP-3-O-(3-hydroxymyristoyl)glucosamine acyltransferase, EC 2.3.1.191
   (R)-3-Hydroxytetradecanoyl-[acyl-carrier protein] + UDP-3-O-(3-hydroxytetradecanoyl)-D-glucosamine -> Acyl carrier protein + H+ + UDP-2,3-bis(3-hydroxytetradecanoyl)glucosamine  (cytosol)
   Genes: bin_35_metaspades__1_192

38. Lipid A disaccaride synthase, EC 2.4.1.182
   2,3-Bis(3-hydroxytetradecanoyl)-beta-D-glucosaminyl 1-phosphate + UDP-2,3-bis(3-hydroxytetradecanoyl)glucosamine -> H+ + Lipid A Disaccharide + UDP  (cytosol)
   Genes: bin_35_metaspades__1_199

39. Tetraacyldisaccharide 4'kinase, EC 2.7.1.130
   ATP + Lipid A Disaccharide -> ADP + H+ + 2,3,2'3'-Tetrakis(beta-hydroxymyristoyl)-D-glucosaminyl-1,6-beta-D-glucosamine 1,4'-bisphosphate  (cytosol)
   Genes: bin_35_metaspades__1_203

40. UDP-sugar hydrolase, EC 3.6.1.54
   H2O + UDP-2,3-bis(3-hydroxytetradecanoyl)glucosamine -> 2 H+ + 2,3-Bis(3-hydroxytetradecanoyl)-beta-D-glucosaminyl 1-phosphate + UMP  (cytosol)

41. Endotoxin Synthesis (myristoyl transferase), EC 2.3.1.243
   KDO(2)-lipid IV(A) with laurate + Myristoyl-ACP (n-C14:0ACP) -> Acyl carrier protein + KDO(2)-lipid (A)  (cytosol)

42. Heptosyltransferase I (LPS core synthesis), EC 2.4
   ADP-L-glycero-D-manno-heptose + KDO(2)-lipid (A) -> ADP + H+ + Heptosyl-kdo2-lipidA  (cytosol)

43. Heptosyltransferase II (LPS core synthesis), EC 2
   ADP-L-glycero-D-manno-heptose + Heptosyl-kdo2-lipidA -> ADP + H+ + Heptosyl-heptosyl-kdo2-lipidA  (cytosol)
   Genes: bin_35_metaspades__4_80

44. LPS heptose kinase I (LPS core synthesis)
   ATP + Heptosyl-heptosyl-kdo2-lipidA -> ADP + H+ + Phospho-heptosyl-heptosyl-kdo2-lipidA  (cytosol)

45. Heptosyltransferase III (LPS core synthesis)
   ADP-L-glycero-D-manno-heptose + Phospho-heptosyl-heptosyl-kdo2-lipidA -> ADP + H+ + Heptosyl-phospho-heptosyl-heptosyl-kdo2-lipidA  (cytosol)

46. LPS heptose kinase II (LPS core synthesis)
   ATP + Heptosyl-phospho-heptosyl-heptosyl-kdo2-lipidA -> ADP + H+ + Phospho-heptosyl-phospho-heptosyl-heptosyl-kdo2-lipidA  (cytosol)

47. 3-deoxy-D-manno-octulosonic acid transferase III (LPS core biosynthesis)
   CMP-3-deoxy-D-manno-octulosonate + Phospho-heptosyl-phospho-heptosyl-heptosyl-kdo2-lipidA -> CMP + H+ + Kdo-phospho-heptosyl-phospho-heptosyl-heptosyl-kdo2-lipidA  (cytosol)

48. Rhamnosyltransferase I (LPS core biosynthesis)
   DTDP-L-rhamnose + Kdo-phospho-heptosyl-phospho-heptosyl-heptosyl-kdo2-lipidA -> DTDP + H+ + Inner core oligosaccharide lipid A (E coli)  (cytosol)

49. Glucosyltransferase I (LPS core synthesis)
   Inner core oligosaccharide lipid A (E coli) + UDPglucose -> Glucosyl-inner core oligosaccharide lipid A + H+ + UDP  (cytosol)
   Genes: bin_35_metaspades__1_449

50. Galactosyltransferase I (LPS core synthesis)
   Glucosyl-inner core oligosaccharide lipid A + UDPglucose -> Galactosyl-glucosyl-inner core oligosaccharide lipid A + H+ + UDP  (cytosol)
   Genes: bin_35_metaspades__1_442

51. Glucosyltransferase II (LPS core synthesis)
   Galactosyl-glucosyl-inner core oligosaccharide lipid A + UDPglucose -> Glucosyl-galactosyl-glucosyl-inner core oligosaccharide lipid A + H+ + UDP  (cytosol)

52. Glucosyltransferase III (LPS core synthesis)
   Glucosyl-galactosyl-glucosyl-inner core oligosaccharide lipid A + UDPglucose -> Glucosyl-glucosyl-galactosyl-glucosyl-inner core oligosaccharide lipid A + H+ + UDP  (cytosol)
   Genes: bin_35_metaspades__1_20

53. Heptosyltransferase IV (LPS core synthesis), EC 2.4.1.56
   ADP-L-glycero-D-manno-heptose + Glucosyl-glucosyl-galactosyl-glucosyl-inner core oligosaccharide lipid A -> ADP + Core oligosaccharide lipid A + H+  (cytosol)

54. Core oligosaccharide lipid A transport via ABC system (periplasm)
   ATP [cytosol] + Core oligosaccharide lipid A [cytosol] + H2O [cytosol] -> ADP [cytosol] + H+ [cytosol] + Phosphate [cytosol] + Core oligosaccharide lipid A [periplasm]

55. Core oligosaccharide lipid A transport via ABC system (periplasm to extracellular)
   ATP [cytosol] + H2O [cytosol] + Core oligosaccharide lipid A [periplasm] -> ADP [cytosol] + H+ [cytosol] + Phosphate [cytosol] + Core oligosaccharide lipid A [extracellular space]
   Genes: bin_35_metaspades__1_297

56. Lipid A transport via ABC system (periplasm)
   ATP [cytosol] + H2O [cytosol] + KDO(2)-lipid (A) [cytosol] -> ADP [cytosol] + H+ [cytosol] + Phosphate [cytosol] + KDO(2)-lipid (A) [periplasm]
   Genes: bin_35_metaspades__1_201

57. Lipid A transport via ABC system (periplasm to extracellular)
   ATP [cytosol] + H2O [cytosol] + KDO(2)-lipid (A) [periplasm] -> ADP [cytosol] + H+ [cytosol] + Phosphate [cytosol] + KDO(2)-lipid (A) [extracellular space]
   Genes: bin_35_metaspades__1_297 or (bin_35_metaspades__1_197 and bin_35_metaspades__1_297)

58. Phosphoethanolamine transferase (c-C16:1)
   KDO(2)-lipid (A) + Phosphatidylethanolamine (dihexadec-9enoyl, n-C16:1) -> 1,2-Diacyl-sn-glycerol (dihexadec-9-enoyl, n-C16:1) + Phosphoethanolamine KDO(2)-lipid (A)  (periplasm)

59. Phosphoethanolamine lipid A transport via ABC system (periplasm to extracellular)
   ATP [cytosol] + H2O [cytosol] + Phosphoethanolamine KDO(2)-lipid (A) [periplasm] -> ADP [cytosol] + H+ [cytosol] + Phosphate [cytosol] + Phosphoethanolamine KDO(2)-lipid (A) [extracellular space]
   Genes: bin_35_metaspades__1_297

60. Phosphoethanolamine transferase (c-C16:1)
   KDO(2)-lipid (A) + Phosphatidylethanolamine (dioctadec-11-enoyl, n-C18:1) -> 1,2-Diacyl-sn-glycerol (dioctadec-11-enoyl, n-C18:1) + Phosphoethanolamine KDO(2)-lipid (A)  (periplasm)

61. Sedoheptulose 7-phosphate isomerase, EC 5.3.1.28
   Sedoheptulose 7-phosphate -> D-Glycero-D-manno-heptose 7-phosphate  (cytosol)
   Genes: bin_35_metaspades__4_81

62. D-glycero-D-manno-heptose 7-phosphate kinase
   ATP + D-Glycero-D-manno-heptose 7-phosphate -> ADP + D-Glycero-D-manno-heptose 1,7-bisphosphate + H+  (cytosol)
   Genes: bin_35_metaspades__2_407

63. D-glycero-D-manno-heptose 1,7-bisphosphate phosphatase
   D-Glycero-D-manno-heptose 1,7-bisphosphate + H2O -> D-Glycero-D-manno-heptose 1-phosphate + Phosphate  (cytosol)
   Genes: bin_35_metaspades__4_85

64. D-glycero-D-manno-hepose 1-phosphate adenyltransferase, EC 2.7.7.70
   ATP + D-Glycero-D-manno-heptose 1-phosphate + H+ -> ADP-D-glycero-D-manno-heptose + Diphosphate  (cytosol)
   Genes: bin_35_metaspades__2_407

65. ADP-D-glycero-D-manno-heptose epimerase, EC 5.1.3.20
   ADP-D-glycero-D-manno-heptose -> ADP-L-glycero-D-manno-heptose  (cytosol)
   Genes: bin_35_metaspades__4_10

66. UDP-N-acetylglucosamine 3-dehydrogenase, NAD-dependent
   NAD+ + UDP-N-acetyl-D-glucosamine <-> H+ + NADH + UDP-2-acetamido-2-deoxy-alpha-D-ribo-hexopyranos-3-ulose  (cytosol)
   Genes: bin_35_metaspades__1_621

67. UDP-2-acetamido-2-deoxy-alpha-D-ribo-hexopyranos-3-ulose 3-aminotransferase
   L-Glutamate + UDP-2-acetamido-2-deoxy-alpha-D-ribo-hexopyranos-3-ulose <-> 2-Oxoglutarate + UDP-2-N-acetylglucose-2,3-diamine  (cytosol)
   Genes: bin_35_metaspades__2_412

68. UDP-4''-ketopentose:UDP-4-amino-4-deoxy-L-arabinose aminotransferase, EC 2.6.1.87
   L-Glutamate + UDP-4-keto-pyranose <-> 2-Oxoglutarate + Uridine 5''-diphospho-{beta}-4-deoxy-4-amino-L-arabinose  (cytosol)
   Genes: bin_35_metaspades__1_209 or bin_35_metaspades__1_412

69. UDP-L-Ara4N formyltransferase, EC 2.1.2.13
   10-Formyltetrahydrofolate + Uridine 5''-diphospho-{beta}-4-deoxy-4-amino-L-arabinose -> H+ + 5,6,7,8-Tetrahydrofolate + Uridine 5''-diphospho-{beta}-4-deoxy-4-formamido-L-arabinose  (cytosol)

70. UDP-glucuronate C-4'' decarboxylase, EC 1.1.1.305
   NAD+ + UDP-D-glucuronate -> CO2 + NADH + UDP-4-keto-pyranose  (cytosol)

Genes: bin_35_metaspades__4_10, bin_35_metaspades__1_297, bin_35_metaspades__1_52, bin_35_metaspades__2_474, bin_35_metaspades__1_442, bin_35_metaspades__1_449, bin_35_metaspades__1_20, bin_35_metaspades__1_201, bin_35_metaspades__1_197, bin_35_metaspades__2_407, bin_35_metaspades__4_85, bin_35_metaspades__4_80, bin_35_metaspades__1_204, bin_35_metaspades__1_196, bin_35_metaspades__1_205, bin_35_metaspades__1_199, bin_35_metaspades__1_207, bin_35_metaspades__4_81, bin_35_metaspades__1_203, bin_35_metaspades__1_192, bin_35_metaspades__1_621, bin_35_metaspades__2_412, bin_35_metaspades__1_195, bin_35_metaspades__1_496, bin_35_metaspades__1_209, bin_35_metaspades__1_412, bin_35_metaspades__1_193, bin_35_metaspades__2_320